AGORA2 Enterococcus faecalis SF5039: Cholesterol metabolism
Organism: Enterococcus faecalis SF5039
4 reactions and 5 genes.

reaction | equation | compartment | EC | gene rule | PMID
DMATT: Dimethylallyltranstransferase | Dimethylallyl diphosphate + Isopentenyl diphosphate -> Geranyl diphosphate + Diphosphate | cytosol | 2.5.1.1 | unknown genes and WUI_RS13020 and unknown gene | -
GRTT: Geranyltranstransferase | Geranyl diphosphate + Isopentenyl diphosphate -> Farnesyl diphosphate + Diphosphate | cytosol | 2.5.1.10 | unknown genes and WUI_RS13020 | -
FRTT: Farnesyltranstransferase | Farnesyl diphosphate + Isopentenyl diphosphate -> 2-trans,6-trans,10-trans-geranylgeranyl diphosphate(3-) + Diphosphate | cytosol | 2.5.1.29 | (WUI_RS06895 or WUI_RS17855) or WUI_RS06890 | -
FT: Farnesyltranstransferase (Trans, Trans, Cis-Geranylgeranyl Diphosphate-Generating) | Farnesyl diphosphate + Isopentenyl diphosphate -> Diphosphate + trans,trans,cis-Geranylgeranyl diphosphate | cytosol | 2.5.1.- | WUI_RS19150 | -

Genes: WUI_RS13020, WUI_RS06895, WUI_RS17855, WUI_RS06890, WUI_RS19150